Pentose and glucuronate interconversions in Escherichia coli E128010
Subsystem of AGORA2 Escherichia coli E128010, a genome-scale metabolic model of Escherichia coli E128010, version 2.01. It holds 27 reactions and 43 genes.

reaction | equation | compartment | EC | gene rule | PMID
A5PISO: arabinose-5-phosphate isomerase | D-ribulose 5-phosphate(2-) ⇌ D-Arabinose 5-phosphate | cytosol | 5.3.1.13 | ECE128010_RS20530 or ECE128010_RS07770 | -
ARABDPT: ATP:D-arabinose 5-phosphotransferase | D-Arabinose + ATP ⇌ ADP + D-Arabinose 5-phosphate + proton | cytosol | - | ECE128010_RS11890 | -
ALTRH: altronate hydrolase | D-Altronate → 2-Dehydro-3-deoxy-D-gluconate + Water | cytosol | 4.2.1.7 | WP_001199362.1 or ECE128010_RS21080 | -
DDGLK: 2-dehydro-3-deoxygluconokinase | 2-Dehydro-3-deoxy-D-gluconate + ATP → 2-Dehydro-3-deoxy-D-gluconate 6-phosphate + ADP + proton | cytosol | 2.7.1.178, 2.7.1.45 | ECE128010_RS10345 | -
DGC3D2: 2-deoxy-D-gluconate 3-dehydrogenase | 2-Dehydro-3-deoxy-D-gluconate + Nicotinamide adenine dinucleotide ⇌ 2,5-Diketo-3-deoxy-D-gluconate + proton + Nicotinamide adenine dinucleotide - reduced | cytosol | - | ECE128010_RS07765 or WP_000603507.1 | -
ARAI: L-arabinose isomerase | L-arabinose ⇌ L-Ribulose | cytosol | 5.3.1.4 | (WP_000151734.1 or ECE128010_RS08030) or (WP_001170702.1 or ECE128010_RS22560 or ECE128010_RS15725) | -
DOGDH: 2-deoxy-D-gluconate 3-dehydrogenase | 2-Deoxy-D-gluconate + Nicotinamide adenine dinucleotide ⇌ 3-Dehydro-2-deoxy-D-gluconate + proton + Nicotinamide adenine dinucleotide - reduced | cytosol | - | WP_000603507.1 or ECE128010_RS07765 | -
DRIBI: D ribose aldose ketose isomerase | D-ribose ⇌ D-ribulose | cytosol | - | ECE128010_RS17880 | -
GLACOR: L-Galactono-1,4-lactone:oxygen 3-oxidoreductase | L-Galactono-1,4-lactone + O2 ⇌ L-ascorbate + Hydrogen peroxide + proton | cytosol | - | WP_000853969.1 | -
GLHAH: D-Galactono-1,4-lactone hydroxyacylhydrolase | gamma-D-Galactonolactone + Water ⇌ D-Galactonate + proton | cytosol | - | WP_000635545.1 | -
GLRNTPT: ATP:D-galacturonate 1-phosphotransferase | ATP + D-Galacturonate ⇌ ADP + D-Galacturonate 1-phosphate | cytosol | - | WP_001295424.1 | -
GUI1: glucuronate isomerase (D-glucuronate) | D-glucuronate ⇌ D-Fructuronate | cytosol | 5.3.1.12 | ECE128010_RS21075 or WP_000187455.1 | -
MANAO: Mannonate oxidoreductase | D-Mannonate + Nicotinamide adenine dinucleotide ⇌ D-Fructuronate + proton + Nicotinamide adenine dinucleotide - reduced | cytosol | 1.1.1.57 | WP_000848199.1 or ECE128010_RS22105 or WP_001342429.1 | -
GUI2: glucuronate isomerase (D-galacturonate) | D-Galacturonate ⇌ D-Tagaturonate | cytosol | 5.3.1.12 | ECE128010_RS21075 or WP_000187455.1 | -
TAGURr: tagaturonate reductase | D-Altronate + Nicotinamide adenine dinucleotide ⇌ proton + Nicotinamide adenine dinucleotide - reduced + D-Tagaturonate | cytosol | 1.1.1.58 | ECE128010_RS22270 or WP_000854633.1 | -
KG6PDC: 3-keto-L-gulonate 6-phosphate decarboxylase | 3-keto-L-gulonate-6-phosphate + proton → Carbon dioxide + L-Xylulose 5-phosphate | cytosol | 4.1.1.85 | ECE128010_RS16435 | -
RB5PE: L-ribulose-5-phosphate 3-epimerase | L-Ribulose 5-phosphate ⇌ L-Xylulose 5-phosphate | cytosol | 5.1.3.22, 5.-.-.- | 670894.3.1024_38.peg | -
LCARR: lacaldehyde reductase (R-propane-1,2-diol forming) | proton + (R)-lactaldehyde + Nicotinamide adenine dinucleotide - reduced ⇌ (R)-propane-1,2-diol + Nicotinamide adenine dinucleotide | cytosol | 1.1.1.77 | WP_000013588.1 or ECE128010_RS07435 | -
MNNH: D-mannonate hydrolyase | D-Mannonate → 2-Dehydro-3-deoxy-D-gluconate + Water | cytosol | 4.2.1.8 | ECE128010_RS22110 or WP_000438582.1 | -
PRKIN: ATP:D-ribulose-5-phosphate 1-phosphotransferase | ATP + D-ribulose 5-phosphate(2-) ⇌ ADP + proton + D-Ribulose 1,5-bisphosphate | cytosol | 2.7.1.19 | WP_001274680.1 or ECE128010_RS21805 | -
RBP4E: L-ribulose-phosphate 4-epimerase | L-Ribulose 5-phosphate ⇌ D-xylulose 5-phosphate(2-) | cytosol | 5.1.3.4 | WP_000888642.1 or ECE128010_RS08025 | -
RMK2: Rhamnulokinase | ATP + L-xylulose ⇌ ADP + proton + L-Xylulose 1-phosphate | cytosol | 2.7.1.5 | ECE128010_RS12880 or WP_000144076.1 | -
UDPG46HL: UDP-glucose 4,6-hydro-lyase (UDP-4-dehydro-6-deoxy-D-glucose-forming) | UDPglucose ⇌ Water + UDP-4-dehydro-6-deoxy-D-glucose | cytosol | - | WP_000438582.1 or ECE128010_RS22110 | -
UDPGDr: UDPglucoseNAD+ oxidoreductase | Water + 2 Nicotinamide adenine dinucleotide + UDPglucose ⇌ 3 proton + 2 Nicotinamide adenine dinucleotide - reduced + UDP-D-glucuronate | cytosol | 1.1.1.22 | ECE128010_RS15790 or WP_000704877.1 | -
XYLI1: xylose isomerase | aldehydo-D-xylose ⇌ D-xylulose | cytosol | 5.3.1.5 | (WP_001149592.1 or ECE128010_RS10570) or (ECE128010_RS13510 or WP_000790009.1) | -
3DGUR: 3-Dehydro-L-gulonate:NAD+ 2-oxidoreductase | 3-dehydro-L-gulonate + Nicotinamide adenine dinucleotide phosphate ⇌ (4R,5S)-4,5,6-trihydroxy-2,3-dioxohexanoate + proton + Nicotinamide adenine dinucleotide phosphate - reduced | cytosol | 1.1.1.130 | ECE128010_RS10615 or ECE128010_RS10615 | -
DOGULNR: 2,3 dioxo-L-gulonate reductase | (4R,5S)-4,5,6-trihydroxy-2,3-dioxohexanoate + proton + Nicotinamide adenine dinucleotide - reduced → 3-dehydro-L-gulonate + Nicotinamide adenine dinucleotide | cytosol | 1.1.1.- | ECE128010_RS10615 or ECE128010_RS10615 | -